iJN1463_JS (janisshin/putidaBMCA): Purine and Pyrimidine Biosynthesis
Organism: Pseudomonas putida KT2440
20 reactions and 19 genes.
The model file names no subsystems; reactions are grouped by the subsystem or pathway that their identifiers have in BiGG, VMH, KEGG or MetaCyc, so a group may be only a fragment of its pathway.

1. Aspartate carbamoyltransferase, EC 2.1.3.2
   L-Aspartate + Carbamoyl phosphate -> N-Carbamoyl-L-aspartate + H+ + Phosphate  (cytosol)
   Genes: pyrB [PP_4998] and pyrC' [PP_4999]

2. Dihydroorotase, EC 3.5.2.3
   (S)-Dihydroorotate + H2O <-> N-Carbamoyl-L-aspartate + H+  (cytosol)
   Genes: pyrC [PP_1086]

3. Dihydoorotic acid dehydrogenase (quinone8)
   (S)-Dihydroorotate + Ubiquinone-8 -> Orotate + Ubiquinol-8  (cytosol)
   Genes: pyrD [PP_2095]

4. Orotate phosphoribosyltransferase, EC 2.4.2.10
   Orotidine 5'-phosphate + Diphosphate <-> Orotate + 5-Phospho-alpha-D-ribose 1-diphosphate  (cytosol)
   Genes: pyrE [PP_5291]

5. Glutamine phosphoribosyldiphosphate amidotransferase, EC 2.4.2.14
   L-Glutamine + H2O + 5-Phospho-alpha-D-ribose 1-diphosphate -> L-Glutamate + Diphosphate + 5-Phospho-beta-D-ribosylamine  (cytosol)
   Genes: purF [PP_2000]

6. Phosphoribosylglycinamide formyltransferase, EC 2.1.2.2
   10-Formyltetrahydrofolate + N1-(5-Phospho-D-ribosyl)glycinamide <-> N2-Formyl-N1-(5-phospho-D-ribosyl)glycinamide + H+ + 5,6,7,8-Tetrahydrofolate  (cytosol)
   Genes: purN [PP_1664]

7. Phosphoribosylformylglycinamidine synthase, EC 6.3.5.3
   ATP + N2-Formyl-N1-(5-phospho-D-ribosyl)glycinamide + L-Glutamine + H2O -> ADP + 2-(Formamido)-N1-(5-phospho-D-ribosyl)acetamidine + L-Glutamate + H+ + Phosphate  (cytosol)
   Genes: purL [PP_1037]

8. Phosphoribosylaminoimidazole synthase, EC 6.3.3.1
   ATP + 2-(Formamido)-N1-(5-phospho-D-ribosyl)acetamidine -> ADP + 5-amino-1-(5-phospho-D-ribosyl)imidazole + 2 H+ + Phosphate  (cytosol)
   Genes: purM [PP_1665]

9. Phosphoribosylaminoimidazole carboxylase, EC 6.3.4.18
   5-amino-1-(5-phospho-D-ribosyl)imidazole + ATP + Bicarbonate -> 5-phosphoribosyl-5-carboxyaminoimidazole + ADP + H+ + Phosphate  (cytosol)
   Genes: purK [PP_5335]

10. Phosphoribosylaminoimidazole carboxylase (mutase rxn), EC 5.4.99.18
   5-amino-1-(5-phospho-D-ribosyl)imidazole-4-carboxylate <-> 5-phosphoribosyl-5-carboxyaminoimidazole  (cytosol)
   Genes: purE [PP_5336]

11. Phosphoribosylaminoimidazolecarboxamide formyltransferase, EC 2.1.2.3
   10-Formyltetrahydrofolate + 5-Amino-1-(5-Phospho-D-ribosyl)imidazole-4-carboxamide <-> 5-Formamido-1-(5-phospho-D-ribosyl)imidazole-4-carboxamide + 5,6,7,8-Tetrahydrofolate  (cytosol)
   Genes: purH [PP_4822]

12. IMP cyclohydrolase, EC 2.1.2.3, 3.5.4.10
   H2O + IMP <-> 5-Formamido-1-(5-phospho-D-ribosyl)imidazole-4-carboxamide  (cytosol)
   Genes: purH [PP_4822]

13. GAR transformylase-T, EC 2.1.2.-
   ATP + Formate + N1-(5-Phospho-D-ribosyl)glycinamide -> ADP + N2-Formyl-N1-(5-phospho-D-ribosyl)glycinamide + H+ + Phosphate  (cytosol)
   Genes: purT [PP_1457]

14. IMP dehydrogenase, EC 1.1.1.205
   H2O + IMP + NAD+ -> H+ + NADH + Xanthosine 5'-phosphate  (cytosol)
   Genes: guaB [PP_1031]

15. GMP synthase, EC 6.3.5.2
   ATP + L-Glutamine + H2O + Xanthosine 5'-phosphate -> AMP + L-Glutamate + GMP + 2 H+ + Diphosphate  (cytosol)
   Genes: guaA [PP_1032]

16. Orotidine-5'-phosphate decarboxylase, EC 4.1.1.23
   H+ + Orotidine 5'-phosphate -> CO2 + UMP  (cytosol)
   Genes: pyrF [PP_1815]

17. Phosphoribosylaminoimidazolesuccinocarboxamide synthase, EC 6.3.2.6
   5-amino-1-(5-phospho-D-ribosyl)imidazole-4-carboxylate + L-Aspartate + ATP -> (S)-2-[5-Amino-1-(5-phospho-D-ribosyl)imidazole-4-carboxamido]succinate + ADP + H+ + Phosphate  (cytosol)
   Genes: purC [PP_1240]

18. Adenylosuccinate lyase, EC 4.3.2.2
   (S)-2-[5-Amino-1-(5-phospho-D-ribosyl)imidazole-4-carboxamido]succinate <-> 5-Amino-1-(5-Phospho-D-ribosyl)imidazole-4-carboxamide + Fumarate  (cytosol)
   Genes: purB [PP_4016]

19. Adenylsuccinate lyase, EC 4.3.2.2
   N6-(1,2-Dicarboxyethyl)-AMP <-> AMP + Fumarate  (cytosol)
   Genes: purB [PP_4016]

20. Adenylosuccinate synthase, EC 6.3.4.4
   L-Aspartate + GTP + IMP -> N6-(1,2-Dicarboxyethyl)-AMP + GDP + 2 H+ + Phosphate  (cytosol)
   Genes: purA [PP_4889]